1382925.3 (emmamglass/reconstructor): genome-scale metabolic model of Helicobacter pylori oki673
File 1382925.3.sbml in the GitHub repository emmamglass/reconstructor.

The model has 880 reactions, 957 metabolites and 537 genes. Metabolites by compartment: cytosol 907, extracellular 50.
The model file names no subsystems; reactions are grouped by the subsystem or pathway that their identifiers have in BiGG, VMH, KEGG or MetaCyc, so a group may be only a fragment of its pathway.

Subsystems (reactions, genes):
- Reactions with no subsystem: 110, 89
- Purine metabolism: 60, 57
- Exchange and demand reactions: 51, 0
- Pyrimidine metabolism: 47, 51
- Transport: 46, 0
- Fatty acid biosynthesis: 42, 11
- Porphyrin and chlorophyll metabolism: 21, 21
- Aminoacyl-tRNA biosynthesis: 20, 26
- Arginine and proline metabolism: 19, 14
- Folate biosynthesis: 19, 15
- Lipopolysaccharide biosynthesis: 19, 18
- Ubiquinone and other terpenoid-quinone biosynthesis: 19, 12
- Cysteine and methionine metabolism: 18, 25
- Phenylalanine, tyrosine and tryptophan biosynthesis: 18, 21
- Amino sugar and nucleotide sugar metabolism: 18, 13
- Glycine, serine and threonine metabolism: 17, 17
- Glycolysis / Gluconeogenesis: 16, 20
- Glycerophospholipid metabolism: 15, 10
- Alanine, aspartate and glutamate metabolism: 14, 14
- Pentose phosphate pathway: 13, 13
- Terpenoid backbone biosynthesis: 12, 11
- Lysine biosynthesis: 10, 11
- Pantothenate and CoA biosynthesis: 10, 7
- Thiamine metabolism: 10, 9
- Nicotinate and nicotinamide metabolism: 10, 11
- Glutathione metabolism: 9, 5
- Riboflavin metabolism: 9, 6
- Valine, leucine and isoleucine degradation: 9, 2
- Citrate cycle (TCA cycle): 8, 9
- Fructose and mannose metabolism: 8, 8
- Selenocompound metabolism: 8, 15
- Vitamin B6 metabolism: 7, 4
- Peptidoglycan biosynthesis: 7, 12
- Phenylalanine metabolism: 7, 7
- Pyruvate metabolism: 7, 6
- Glyoxylate and dicarboxylate metabolism: 6, 11
- Propanoate metabolism: 6, 8
- Biotin metabolism: 6, 5
- Nitrogen metabolism: 6, 9
- Valine, leucine and isoleucine biosynthesis: 5, 1
- Methane metabolism: 5, 5
- One carbon pool by folate: 5, 4
- Starch and sucrose metabolism: 5, 4
- Glycerolipid metabolism: 5, 6
- Nitrotoluene degradation: 4, 8
- Sulfur metabolism: 4, 2
- Drug metabolism - other enzymes: 4, 4
- Aminobenzoate degradation: 4, 4
- Tryptophan metabolism: 3, 3
- D-Glutamine and D-glutamate metabolism: 3, 3
- Inositol phosphate metabolism: 3, 1
- Taurine and hypotaurine metabolism: 3, 3
- Ether lipid metabolism: 3, 2
- Drug metabolism - cytochrome P450: 3, 1
- Monoterpenoid biosynthesis: 3, 1
- Streptomycin biosynthesis: 2, 2
- Synthesis and degradation of ketone bodies: 2, 3
- Phenylpropanoid biosynthesis: 2, 1
- molybdenum cofactor biosynthesis: 2, 4
- beta-Alanine metabolism: 2, 3
- Cyanoamino acid metabolism: 2, 2
- Chloroalkane and chloroalkene degradation: 2, 2
- Naphthalene degradation: 2, 1
- Fatty Acid Degradation: 2, 2
- D-Alanine metabolism: 2, 2
- Carbon fixation in photosynthetic organisms: 2, 2
- alpha-Linolenic acid metabolism: 2, 1
- cyanate degradation: 1, 4
- Zeatin biosynthesis: 1, 1
- Benzoate degradation: 1, 1
- Xylene degradation: 1, 1
- S-methyl-5'-thioadenosine degradation III: 1, 1
- Sphingolipid metabolism: 1, 1
- Steroid hormone biosynthesis: 1, 1
- enterobacterial common antigen biosynthesis: 1, 1
- Biosynthesis of unsaturated fatty acids: 1, 2
- Kdo transfer to lipid IVA III (Chlamydia): 1, 3
- superpathway of seleno-compound metabolism: 1, 1
- beta-alanine biosynthesis II: 1, 1
- Glycosphingolipid biosynthesis - ganglio series: 1, 1
- benzoyl-CoA degradation I (aerobic): 1, 1
- Metabolism of xenobiotics by cytochrome P450: 1, 1
- Tyrosine metabolism: 1, 1
- Retinol metabolism: 1, 1
- Pentose and glucuronate interconversions: 1, 1
- Styrene degradation: 1, 1
- trehalose degradation I (low osmolarity): 1, 1
- Biosynthesis of ansamycins: 1, 1
- Fatty acid elongation: 1, 1
- Limonene and pinene degradation: 1, 1
- base-degraded thiamine salvage: 1, 1
- Arachidonic acid metabolism: 1, 1
- Linoleic acid metabolism: 1, 1
- Galactose metabolism: 1, 1
- superpathway of (Kdo)2-lipid A biosynthesis: 1, 1
- holomycin biosynthesis: 1, 0
- lovastatin biosynthesis: 1, 0
- pyruvate to cytochrome bo oxidase electron transfer: 1, 0
- glycolate degradation II: 1, 0
- assimilatory sulfate reduction II: 1, 0
- hydrogen sulfide biosynthesis II (mammalian): 1, 0
- superpathway of coenzyme A biosynthesis III (mammals): 1, 0
- Steroid biosynthesis: 1, 0
- superpathway of indole-3-acetate conjugate biosynthesis: 1, 0

Biomass reaction Biomass Reaction: 0.4 Protein biosynthesis + 0.15 RNA transcription + 0.05 DNA replication + 0.05 Lipid + 0.2 Cofactor Pool + 20 H2O + 20 ATP => Biomass + 20 ADP + 20 Phosphate